Inorganic polyphosphates metabolism in an organism or community that the file does not name
Subsystem of 397 (emmaatlls/git_repository_emma), a genome-scale metabolic model of an organism or community that the file does not name. It holds 3 reactions and 2 genes.
The model file names no subsystems; reactions are grouped by the subsystem or pathway that their identifiers have in BiGG, VMH, KEGG or MetaCyc, so a group may be only a fragment of its pathway.

- H2O + Diphosphate -> 2 Phosphate + H+ in the cytosol. Inorganic diphosphatase, encoded by NHOLFE_01497.
- 47 GDP + Polyphosphate 50 -> 47 GTP + Inorganic triphosphate in the cytosol. Polyphosphate utilization  GDP dependent, encoded by NHOLFE_01020.
- 47 ATP + Inorganic triphosphate <-> 47 ADP + Polyphosphate 50 in the cytosol. Polyphosphate kinase  PolyP synthesis, encoded by NHOLFE_01020.